inosine-5'-phosphate biosynthesis III in an organism or community that the file does not name
Subsystem of output_orthofinder_from_HS (PaulineGHG/aucomana), a genome-scale metabolic model of an organism or community that the file does not name. It holds 3 reactions and 3 genes.

reaction | equation | compartment | EC | gene rule | PMID
phosphoribosylaminoimidazolecarboxamide formyltransferase/IMP cyclohydrolase | IMP + H2O ⇌ 5-formamido-1-(5-phospho-D-ribosyl)-imidazole-4-carboxamide | cytosol | - | EC042_4373 | -
phosphoribosylaminoimidazole-succinocarboxamide synthase | ATP + L-aspartate + 5-amino-1-(5-phospho-D-ribosyl)imidazole-4-carboxylate → H+ + ADP + phosphate + 5'-phosphoribosyl-4-(N-succinocarboxamide)-5-aminoimidazole | cytosol | - | EC042_2677 | -
adenylosuccinate lyase | 5'-phosphoribosyl-4-(N-succinocarboxamide)-5-aminoimidazole ⇌ 5-amino-1-(5-phospho-D-ribosyl)imidazole-4-carboxamide + fumarate | cytosol | - | EC042_1202 | -